Biosynthesis of secondary metabolites - Sinocyclocheilus anshuiensis (part 3 of 3)
KEGG pathway sanh01110
Organism: Sinocyclocheilus anshuiensis (Eukaryotes > Animals > Fishes > Cypriniformes)
Derived from the reference map by orthology, which does not show that the pathway is active here.

[Further reactions]
* L-2-Aminoadipate 6-semialdehyde <=> N6-(L-1,3-Dicarboxypropyl)-L-lysine. N6-(L-1,3-Dicarboxypropyl)-L-lysine + NAD+ + H2O <=> L-Glutamate + L-2-Aminoadipate 6-semialdehyde + NADH + H+ (R02313, EC 1.5.1.9). Catalysed by alpha-aminoadipic semialdehyde synthase: 107678990, 107698474.
* N6-(L-1,3-Dicarboxypropyl)-L-lysine <=> L-Lysine. N6-(L-1,3-Dicarboxypropyl)-L-lysine + NADP+ + H2O <=> L-Lysine + 2-Oxoglutarate + NADPH + H+ (R00716, EC 1.5.1.8). Catalysed by alpha-aminoadipic semialdehyde synthase: 107678990, 107698474.
* L-2-Aminoadipate <=> L-2-Aminoadipate 6-semialdehyde. L-2-Aminoadipate 6-semialdehyde + NAD+ + H2O <=> L-2-Aminoadipate + NADH + H+ (R03102, EC 1.2.1.31). Catalysed by aldehyde dehydrogenase family 7 member A1: aldh7a1.
* L-2-Aminoadipate <=> L-2-Aminoadipate 6-semialdehyde. L-2-Aminoadipate 6-semialdehyde + NADP+ + H2O <=> L-2-Aminoadipate + NADPH + H+ (R03103, EC 1.2.1.31). Catalysed by aldehyde dehydrogenase family 7 member A1: aldh7a1.
* Cephalosporin C <=> (7R)-7-(5-Carboxy-5-oxopentanoyl)aminocephalosporinate. Cephalosporin C + H2O + Oxygen <=> (7R)-7-(5-Carboxy-5-oxopentanoyl)aminocephalosporinate + Ammonia + Hydrogen peroxide (R07400, EC 1.4.3.3). Catalysed by D-amino-acid oxidase: 107654625, 107696048.
* S-Adenosyl-L-methionine <=> S-Adenosylmethioninamine. S-Adenosyl-L-methionine + H+ <=> S-Adenosylmethioninamine + CO2 (R00178, EC 4.1.1.50). Catalysed by S-adenosylmethionine decarboxylase: 107653156, 107660518, 107660524.
* L-Arginine <=> Urea + L-Ornithine. L-Arginine + H2O <=> L-Ornithine + Urea (R00551, EC 3.5.3.1). Catalysed by arginase: 107654916, arg2 (107675544), 107675670, arg1 (107684785).
* L-Arginine <=> L-Citrulline. 2 L-Arginine + 4 Oxygen + 3 NADPH + 3 H+ <=> 2 Nitric oxide + 2 L-Citrulline + 3 NADP+ + 4 H2O (R00557, EC 1.14.13.39). Catalysed by nitric-oxide synthase, brain: 107668720, nos1 (107704495); nitric-oxide synthase, inducible: 107660266, 107666185, nos2b (107683435).
* Propanoyl-CoA <=> (S)-Methylmalonyl-CoA. ATP + Propanoyl-CoA + HCO3- <=> ADP + Orthophosphate + (S)-Methylmalonyl-CoA (R01859, EC 6.4.1.3). Catalysed by propionyl-CoA carboxylase alpha subunit: 107654247, pcca (107699088); propionyl-CoA carboxylase beta subunit: 107680238, 107688488.
* Isocitrate <=> 2-Oxoglutarate. Isocitrate + NAD+ <=> 2-Oxoglutarate + CO2 + NADH + H+ (R00709, EC 1.1.1.41). Catalysed by isocitrate dehydrogenase (NAD+): 107659502, idh3b (107661324), 107671940, idh3g (107673097), 107687466, 107692319, 107698363.
* Isocitrate <=> Oxalosuccinate. Isocitrate + NADP+ <=> Oxalosuccinate + NADPH + H+ (R01899, EC 1.1.1.42). Catalysed by isocitrate dehydrogenase: 107663883, 107690390, idh2 (107691122), 107698523.
* Oxalosuccinate <=> 2-Oxoglutarate. Oxalosuccinate <=> 2-Oxoglutarate + CO2 (R00268, EC 1.1.1.42). Catalysed by isocitrate dehydrogenase: 107663883, 107690390, idh2, 107698523.
* (S)-Malate <=> Fumarate. (S)-Malate <=> Fumarate + H2O (R01082, EC 4.2.1.2). Catalysed by fumarate hydratase, class II: 107659661, fh (107688033).
* D-Glucose 1-phosphate <=> alpha-D-Glucose 6-phosphate (R00959, EC 5.4.2.2). Catalysed by phosphoglucomutase: 107671769, 107681703, 107692428, 107704513; phosphoglucomutase / phosphopentomutase: pgm2 (107656354), 107702355.
* alpha-D-Glucose 6-phosphate <=> beta-D-Glucose 6-phosphate (R02739, EC 5.3.1.9). Catalysed by glucose-6-phosphate isomerase: gpib (107659049), 107679975, 107695913.
* beta-D-Glucose 6-phosphate <=> D-Glucono-1,5-lactone 6-phosphate. beta-D-Glucose 6-phosphate + NADP+ <=> D-Glucono-1,5-lactone 6-phosphate + NADPH + H+ (R02736, EC 1.1.1.363, 1.1.1.49). Catalysed by glucose-6-phosphate 1-dehydrogenase: 107693547, g6pd (107697003); hexose-6-phosphate dehydrogenase: 107666990, 107680711.
* D-Glucono-1,5-lactone 6-phosphate <=> 6-Phospho-D-gluconate. D-Glucono-1,5-lactone 6-phosphate + H2O <=> 6-Phospho-D-gluconate (R02035, EC 3.1.1.31). Catalysed by 6-phosphogluconolactonase: 107670497, 107672478; hexose-6-phosphate dehydrogenase: 107666990, 107680711.
* 6-Phospho-D-gluconate <=> D-Ribulose 5-phosphate. 6-Phospho-D-gluconate + NADP+ <=> D-Ribulose 5-phosphate + CO2 + NADPH + H+ (R01528, EC 1.1.1.44). Catalysed by 6-phosphogluconate dehydrogenase: pgd (107681986), 107695776.
* 6-Phospho-D-gluconate <=> D-Ribulose 5-phosphate. 6-Phospho-D-gluconate + NAD+ <=> D-Ribulose 5-phosphate + CO2 + NADH + H+ (R10221, EC 1.1.1.343). Catalysed by 6-phosphogluconate dehydrogenase: pgd, 107695776.
* beta-D-Glucose 6-phosphate <=> D-Glucono-1,5-lactone 6-phosphate. beta-D-Glucose 6-phosphate + NAD+ <=> D-Glucono-1,5-lactone 6-phosphate + NADH + H+ (R10907, EC 1.1.1.363). Catalysed by glucose-6-phosphate 1-dehydrogenase: 107693547, g6pd.
* alpha-D-Glucose 6-phosphate <=> beta-D-Fructose 6-phosphate (R02740, EC 5.3.1.9). Catalysed by glucose-6-phosphate isomerase: gpib, 107679975, 107695913.
* alpha-D-Glucose 6-phosphate <=> D-Fructose 6-phosphate (R13199, EC 5.3.1.9). Catalysed by glucose-6-phosphate isomerase: gpib, 107679975, 107695913.
* D-Glucose 1-phosphate <=> D-Glucose 6-phosphate (R08639, EC 5.4.2.2). Catalysed by phosphoglucomutase: 107671769, 107681703, 107692428, 107704513.
* D-Glucose 6-phosphate <=> D-Glucose. ATP + D-Glucose <=> ADP + D-Glucose 6-phosphate (R00299, EC 2.7.1.1, 2.7.1.2). Catalysed by hexokinase: 107654226, hk1 (107666459), hk2 (107668748), 107676583, 107676584; glucokinase: 107657322, 107703174.
* D-Glucono-1,5-lactone <=> D-Gluconic acid. D-Glucono-1,5-lactone + H2O <=> D-Gluconic acid (R01519, EC 3.1.1.17). Catalysed by gluconolactonase: 107660123, rgn (107677606).
* D-Glucose 6-phosphate <=> D-Glucose. D-Glucose 6-phosphate + H2O <=> D-Glucose + Orthophosphate (R00303, EC 3.1.3.9). Catalysed by glucose-6-phosphatase: 107653953, 107654044, 107658515, g6pc3 (107693680), g6pc1a.1 (107695523), g6pc1a.2 (107695525).
* D-Glucose 6-phosphate <=> D-Fructose 6-phosphate (R00771, EC 5.3.1.9). Catalysed by glucose-6-phosphate isomerase: gpib, 107679975, 107695913.
* D-Glucose 6-phosphate <=> 1D-myo-Inositol 3-phosphate (R07324, EC 5.5.1.4). Catalysed by myo-inositol-1-phosphate synthase: 107671814, 107696502.
* 1D-myo-Inositol 3-phosphate <=> myo-Inositol. 1D-myo-Inositol 3-phosphate + H2O <=> myo-Inositol + Orthophosphate (R01187, EC 3.1.3.25). Catalysed by myo-inositol-1(or 4)-monophosphatase: 107653789, impa2 (107655689), 107674158, 107688552.
* Starch <=> D-Glucose 1-phosphate. Starch + Orthophosphate <=> Amylose + D-Glucose 1-phosphate (R02111, EC 2.4.1.1). Catalysed by glycogen phosphorylase: pygb (107663289), 107671137, 107683467, 107684721, 107691963, 107693760, 107701539; glycogen debranching enzyme: agla (107693749), 107697901.
* Starch <=> Maltose + Dextrin. Starch <=> Dextrin + Maltose (R02112, EC 3.2.1.1). Catalysed by alpha-amylase: 107664453, 107668545, amy2a (107700520).
* Maltodextrin <=> Maltose. Maltodextrin + H2O <=> Maltose (R11262, EC 3.2.1.1). Catalysed by alpha-amylase: 107664453, 107668545, amy2a.
* alpha,alpha-Trehalose <=> D-Glucose. alpha,alpha-Trehalose + H2O <=> 2 D-Glucose (R00010, EC 3.2.1.28). Catalysed by alpha,alpha-trehalase: treh (107691851).
* Succinate <=> Succinyl-CoA. GTP + Succinate + CoA <=> GDP + Orthophosphate + Succinyl-CoA (R00432, EC 6.2.1.4). Catalysed by succinyl-CoA synthetase alpha subunit: 107664570, 107674246; succinyl-CoA synthetase beta subunit: 107656059, 107659994, sucla2 (107677548), 107699794.
* Succinate <=> Succinyl-CoA. ITP + Succinate + CoA <=> IDP + Orthophosphate + Succinyl-CoA (R00727, EC 6.2.1.4). Catalysed by succinyl-CoA synthetase alpha subunit: 107664570, 107674246; succinyl-CoA synthetase beta subunit: 107656059, 107659994, sucla2, 107699794.
* Succinate <=> Fumarate. Quinone + Succinate <=> Hydroquinone + Fumarate (R02164, EC 1.3.5.1). Catalysed by succinate dehydrogenase (ubiquinone) flavoprotein subunit: 107694085, sdha (107694775); succinate dehydrogenase (ubiquinone) iron-sulfur subunit: sdhb (107656920), 107673094, 107687435; succinate dehydrogenase (ubiquinone) cytochrome b560 subunit: 107660397, 107692898; succinate dehydrogenase (ubiquinone) membrane anchor subunit: 107657257, 107670952, sdhda (107681256).
* L-Threonine <=> Glycine. L-Threonine <=> Glycine + Acetaldehyde (R00751, EC 4.1.2.48). Catalysed by threonine aldolase: 107684134.
* L-Threonine <=> 2-Oxobutanoate. L-Threonine <=> 2-Oxobutanoate + Ammonia (R00996, EC 4.3.1.19). Catalysed by threonine dehydratase: 107653187; L-serine/L-threonine ammonia-lyase: 107679995, 107693090.
* Fe-coproporphyrin III <=> Coproporphyrin III. Fe-coproporphyrin III + 2 H+ <=> Coproporphyrin III + Fe2+ (R11329, EC 4.99.1.9). Catalysed by protoporphyrin/coproporphyrin ferrochelatase: fech.
* Aminofructose 6-phosphate <=> Iminoerythrose 4-phosphate. Aminofructose 6-phosphate + D-Ribose 5-phosphate <=> Iminoerythrose 4-phosphate + Sedoheptulose 7-phosphate (R06590, EC 2.2.1.1). Catalysed by transketolase: 107671986, tkta, 107696380, 107699589.
* Cadaverine <=> 5-Aminopentanal. Cadaverine + H2O + Oxygen <=> 5-Aminopentanal + Ammonia + Hydrogen peroxide (R06740, EC 1.4.3.21). Catalysed by primary-amine oxidase: 107658518, 107689706.
* AMP <=> ADP. ADP + H2O <=> AMP + Orthophosphate (R00122, EC 3.6.1.5). Catalysed by apyrase: 107657573, 107667330, 107673470, entpd1, 107702455, 107704086.
* AMP <=> ADP. ATP + AMP <=> 2 ADP (R00127, EC 2.7.4.3). Catalysed by adenylate kinase: 107653866, 107659053, ak5l (107665022), 107668591, 107670285, 107672580, 107674927, ak7a (107678671), ak8 (107681224), 107681791, 107692375, 107703241, 107704768; adenylate kinase: ak6 (107672794), 107673357; adenylate/nucleoside-diphosphate kinase: ak9.
* AMP <=> IMP. AMP + H2O <=> IMP + Ammonia (R00181, EC 3.5.4.6). Catalysed by AMP deaminase: 107662820, 107664993, 107668035, ampd3a (107670786), 107672288, 107679126, ampd3b (107686249), 107698278.
* IMP <=> 1-(5'-Phosphoribosyl)-5-formamido-4-imidazolecarboxamide. IMP + H2O <=> 1-(5'-Phosphoribosyl)-5-formamido-4-imidazolecarboxamide (R01127, EC 3.5.4.10). Catalysed by phosphoribosylaminoimidazolecarboxamide formyltransferase / IMP cyclohydrolase: 107674004, 107676052.
* IMP <=> Xanthosine 5'-phosphate. IMP + NAD+ + H2O <=> Xanthosine 5'-phosphate + NADH + H+ (R01130, EC 1.1.1.205). Catalysed by IMP dehydrogenase: 107664878, impdh1a (107665545), impdh2 (107669669), 107671158, 107679445, 107695905.
* Xanthosine 5'-phosphate <=> Xanthine. Xanthosine 5'-phosphate + Diphosphate <=> Xanthine + 5-Phospho-alpha-D-ribose 1-diphosphate (R02142, EC 2.4.2.8). Catalysed by hypoxanthine phosphoribosyltransferase: hprt1 (107658028), 107661384, 107688789, hprt1l (107701578).
* Xanthosine 5'-phosphate <=> Xanthosine. Xanthosine 5'-phosphate + H2O <=> Xanthosine + Orthophosphate (R02719, EC 3.1.3.5). Catalysed by 5'-nucleotidase: 107653825, nt5m (107653978), 107656928, nt5c1ab (107664487), 107668815, 107673949, 107675257, 107675450, 107685775, 107686470, 107687927, 107695992, 107699105, 107702103, 107704322; 5'-nucleotidase: nt5e (107660511), 107680304.
* Xanthosine <=> Xanthine. Xanthosine + Orthophosphate <=> Xanthine + alpha-D-Ribose 1-phosphate (R02297, EC 2.4.2.1). Catalysed by purine-nucleoside phosphorylase: 107655042, 107672190, pnp5b (107684565), 107685744, pnp5a (107692836), 107694926, 107700705, 107703870, 107704990.
* AMP <=> ADP. Nucleoside triphosphate + AMP <=> NDP + ADP (R00333, EC 2.7.4.10). Catalysed by nucleoside-triphosphate--adenylate kinase: 107658667, 107685112.
* L-Asparagine <=> L-Aspartate. L-Asparagine + H2O <=> L-Aspartate + Ammonia (R00485, EC 3.5.1.1). Catalysed by L-asparaginase / beta-aspartyl-peptidase: 107666467, 107673965, 107695955.
* Sulfate <=> Adenylyl sulfate. ATP + Sulfate <=> Diphosphate + Adenylyl sulfate (R00529, EC 2.7.7.4). Catalysed by 3'-phosphoadenosine 5'-phosphosulfate synthase: 107669161, 107670849, 107676020, 107680272, 107684313, 107689802.
* L-Asparagine <=> L-Aspartate. ATP + L-Aspartate + L-Glutamine + H2O <=> AMP + Diphosphate + L-Asparagine + L-Glutamate (R00578, EC 6.3.5.4). Catalysed by asparagine synthase (glutamine-hydrolysing): asns (107672863), 107702657.
* N-Acetylornithine <=> L-Ornithine. N-Acetylornithine + H2O <=> Acetate + L-Ornithine (R00669, EC 3.5.1.14). Catalysed by aminoacylase: 107655273, 107698043.
* (S)-Lactate <=> Pyruvate. (S)-Lactate + NAD+ <=> Pyruvate + NADH + H+ (R00703, EC 1.1.1.27). Catalysed by L-lactate dehydrogenase: 107659842, 107675250, ldha (107675667), 107676463, 107694687, ldhbb (107701061).
* Ethanol <=> Acetaldehyde. Ethanol + NADP+ <=> Acetaldehyde + NADPH + H+ (R00746, EC 1.1.1.2). Catalysed by alcohol dehydrogenase (NADP+): akr1a1a (107676648), 107684038, akr1a1b (107692407).
* Ethanol <=> Acetaldehyde. Ethanol + NAD+ <=> Acetaldehyde + NADH + H+ (R00754, EC 1.1.1.1). Catalysed by S-(hydroxymethyl)glutathione dehydrogenase / alcohol dehydrogenase: 107662955, 107666441, adh8b (107666442), 107669098, 107680974, 107695031, 107696300.
* 5-Phosphoribosylamine <=> 5-Phospho-alpha-D-ribose 1-diphosphate. 5-Phosphoribosylamine + Diphosphate + L-Glutamate <=> L-Glutamine + 5-Phospho-alpha-D-ribose 1-diphosphate + H2O (R01072, EC 2.4.2.14). Catalysed by amidophosphoribosyltransferase: 107665312, 107683925.
* L-Leucine <=> 4-Methyl-2-oxopentanoate. L-Leucine + 2-Oxoglutarate <=> 4-Methyl-2-oxopentanoate + L-Glutamate (R01090, EC 2.6.1.42). Catalysed by branched-chain amino acid aminotransferase: 107659834, bcat1, 107680854, 107687634.
* Butanoyl-CoA <=> Crotonoyl-CoA. Butanoyl-CoA + FAD <=> FADH2 + Crotonoyl-CoA (R01175, EC 1.3.3.6, 1.3.8.1, 1.3.8.7). Catalysed by acyl-CoA oxidase: acox3, 107661972, acox1; butyryl-CoA dehydrogenase: 107689539; acyl-CoA dehydrogenase: 107674066, 107688505; short-chain 2-methylacyl-CoA dehydrogenase: acadsb (107684586).
* alpha-D-Glucose <=> beta-D-Glucose (R01602, EC 5.1.3.3). Catalysed by aldose 1-epimerase: 107699302.
* beta-D-Glucose <=> beta-D-Glucose 6-phosphate. ATP + beta-D-Glucose <=> ADP + beta-D-Glucose 6-phosphate (R01600, EC 2.7.1.1, 2.7.1.2). Catalysed by hexokinase: 107654226, hk1, hk2, 107676583, 107676584; glucokinase: 107657322, 107703174.
* beta-D-Glucose <=> beta-D-Glucose 6-phosphate. beta-D-Glucose + ADP <=> beta-D-Glucose 6-phosphate + AMP (R09086, EC 2.7.1.147). Catalysed by ADP-dependent glucokinase: adpgk (107669047), 107689317, 107693168, 107701056.
* alpha-D-Glucose <=> alpha-D-Glucose 6-phosphate. ATP + alpha-D-Glucose <=> ADP + alpha-D-Glucose 6-phosphate (R01786, EC 2.7.1.1, 2.7.1.2). Catalysed by hexokinase: 107654226, hk1, hk2, 107676583, 107676584; glucokinase: 107657322, 107703174.
* (S)-3-Hydroxybutanoyl-CoA <=> Acetoacetyl-CoA. (S)-3-Hydroxybutanoyl-CoA + NAD+ <=> Acetoacetyl-CoA + NADH + H+ (R01975, EC 1.1.1.35). Catalysed by 3-hydroxyacyl-CoA dehydrogenase: hadh (107675781), 107684325; enoyl-CoA hydratase / 3-hydroxyacyl-CoA dehydrogenase / 3,2-trans-enoyl-CoA isomerase: ehhadh (107663901).
* 2-Hexaprenyl-3-methyl-5-hydroxy-6-methoxy-1,4-benzoquinone <=> Ubiquinone-6. 2-Hexaprenyl-3-methyl-5-hydroxy-6-methoxy-1,4-benzoquinone + S-Adenosyl-L-methionine <=> Ubiquinone-6 + S-Adenosyl-L-homocysteine (R02175, EC 2.1.1.64). Catalysed by polyprenyldihydroxybenzoate methyltransferase / 3-demethylubiquinol 3-O-methyltransferase: coq3.
* Bilirubin <=> Bilirubin beta-diglucuronide. 2 UDP-glucuronate + Bilirubin <=> 2 UDP + Bilirubin beta-diglucuronide (R02389, EC 2.4.1.17). Catalysed by glucuronosyltransferase: 107658227, 107658228, 107661440, 107663839, 107667397, 107667542, 107678052, ugt1b1 (107691293), 107692647, 107692742, 107693409, ugt5d1 (107693893), 107695074, 107696276, 107702978, 107702979, 107704326, 107704338.
* Bilirubin beta-diglucuronide <=> D-Urobilinogen. Bilirubin beta-diglucuronide + 2 H2O + 3 Reduced acceptor <=> D-Urobilinogen + 2 D-Glucuronate + 3 Acceptor (R04979, EC 3.2.1.31). Catalysed by beta-glucuronidase: 107654306, gusb (107701859).
* Bilirubin <=> Biliverdin. Bilirubin + NAD+ <=> Biliverdin + NADH + H+ (R02391, EC 1.3.1.24). Catalysed by biliverdin reductase: blvra (107656146); biliverdin reductase / flavin reductase: 107670601, 107692505.
* Bilirubin <=> Biliverdin. Bilirubin + NADP+ <=> Biliverdin + NADPH + H+ (R02393, EC 1.3.1.24). Catalysed by biliverdin reductase: blvra; biliverdin reductase / flavin reductase: 107670601, 107692505.
* Prunasin <=> Mandelonitrile. Prunasin + H2O <=> Mandelonitrile + D-Glucose (R02558, EC 3.2.1.21). Catalysed by beta-glucosidase: gba3.
* Long-chain acyl-CoA <=> Long-chain fatty acid. Long-chain acyl-CoA + H2O <=> Long-chain fatty acid + CoA (R09450, EC 3.1.2.2). Catalysed by acyl-coenzyme A thioesterase 1/2/4: acot20 (107668224), acot19 (107703184); acyl-coenzyme A thioesterase THEM4: them4 (107684185); acyl-coenzyme A thioesterase 7: 107687121, 107693425.
* Long-chain acyl-CoA <=> Long-chain alcohol. Long-chain acyl-CoA + 2 NADPH + 2 H+ <=> Long-chain alcohol + 2 NADP+ + CoA (R10104, EC 1.2.1.84). Catalysed by alcohol-forming fatty acyl-CoA reductase: 107658754, 107662226, 107686665, far1 (107701069).
* Prunasin <=> Amygdalin. Prunasin + D-Glucose <=> Amygdalin + H2O (R02985, EC 3.2.1.21). Catalysed by beta-glucosidase: gba3.
* (S)-3-Hydroxybutanoyl-CoA <=> Crotonoyl-CoA. (S)-3-Hydroxybutanoyl-CoA <=> Crotonoyl-CoA + H2O (R03026, EC 4.2.1.17). Catalysed by enoyl-CoA hydratase: 107666378, 107676592; enoyl-CoA hydratase / 3-hydroxyacyl-CoA dehydrogenase / 3,2-trans-enoyl-CoA isomerase: ehhadh; enoyl-CoA hydratase / long-chain 3-hydroxyacyl-CoA dehydrogenase: 107666258, hadhab (107679805), 107691000, 107697212.
* (S)-2-Methylbutanoyl-CoA <=> 2-Methylbut-2-enoyl-CoA. (S)-2-Methylbutanoyl-CoA + Acceptor <=> 2-Methylbut-2-enoyl-CoA + Reduced acceptor (R03172, EC 1.3.8.1, 1.3.8.5, 1.3.8.7). Catalysed by butyryl-CoA dehydrogenase: 107689539; acyl-CoA dehydrogenase: 107674066, 107688505; short-chain 2-methylacyl-CoA dehydrogenase: acadsb.
* Links (S)-2-Methylbutanoyl-CoA and CoA. (S)-2-Methylbutanoyl-CoA + Enzyme N6-(dihydrolipoyl)lysine <=> CoA + [Dihydrolipoyllysine-residue (2-methylpropanoyl)transferase] S-(2-methylbutanoyl)dihydrolipoyllysine (R03174, EC 2.3.1.168). Catalysed by 2-oxoisovalerate dehydrogenase E2 component (dihydrolipoyl transacylase): 107653638, dbt (107669841), 107681723.
* Lathosterol <=> 5alpha-Cholest-8-en-3beta-ol (R03353, EC 5.3.3.5). Catalysed by cholestenol Delta-isomerase: 107657016, 107672060.
* Calcidiol <=> Vitamin D3. Calcidiol + [Oxidized NADPH---hemoprotein reductase] + H2O <=> Vitamin D3 + [Reduced NADPH---hemoprotein reductase] + Oxygen (R03611, EC 1.14.14.24). Catalysed by vitamin D 25-hydroxylase: 107688167, 107700616.
* 5-Phosphoribosylamine <=> 5'-Phosphoribosylglycinamide. ATP + 5-Phosphoribosylamine + Glycine <=> ADP + Orthophosphate + 5'-Phosphoribosylglycinamide (R04144, EC 6.3.4.13). Catalysed by phosphoribosylamine--glycine ligase / phosphoribosylglycinamide formyltransferase / phosphoribosylformylglycinamidine cyclo-ligase: gart (107689944).
* 5'-Phosphoribosylglycinamide <=> 5'-Phosphoribosyl-N-formylglycinamide. 10-Formyltetrahydrofolate + 5'-Phosphoribosylglycinamide <=> Tetrahydrofolate + 5'-Phosphoribosyl-N-formylglycinamide (R04325, EC 2.1.2.2). Catalysed by phosphoribosylamine--glycine ligase / phosphoribosylglycinamide formyltransferase / phosphoribosylformylglycinamidine cyclo-ligase: gart.
* 5'-Phosphoribosyl-N-formylglycinamide <=> 2-(Formamido)-N1-(5'-phosphoribosyl)acetamidine. ATP + 5'-Phosphoribosyl-N-formylglycinamide + L-Glutamine + H2O <=> ADP + Orthophosphate + 2-(Formamido)-N1-(5'-phosphoribosyl)acetamidine + L-Glutamate (R04463, EC 6.3.5.3). Catalysed by phosphoribosylformylglycinamidine synthase: 107665308.
* 2-(Formamido)-N1-(5'-phosphoribosyl)acetamidine <=> Aminoimidazole ribotide. ATP + 2-(Formamido)-N1-(5'-phosphoribosyl)acetamidine <=> ADP + Orthophosphate + Aminoimidazole ribotide (R04208, EC 6.3.3.1). Catalysed by phosphoribosylamine--glycine ligase / phosphoribosylglycinamide formyltransferase / phosphoribosylformylglycinamidine cyclo-ligase: gart.
* 1-(5-Phospho-D-ribosyl)-5-amino-4-imidazolecarboxylate <=> Aminoimidazole ribotide. 1-(5-Phospho-D-ribosyl)-5-amino-4-imidazolecarboxylate <=> Aminoimidazole ribotide + CO2 (R04209, EC 4.1.1.21). Catalysed by phosphoribosylaminoimidazole carboxylase / phosphoribosylaminoimidazole-succinocarboxamide synthase: 107665310, 107683924.
* 1-(5-Phospho-D-ribosyl)-5-amino-4-imidazolecarboxylate <=> 1-(5'-Phosphoribosyl)-5-amino-4-(N-succinocarboxamide)-imidazole. ATP + 1-(5-Phospho-D-ribosyl)-5-amino-4-imidazolecarboxylate + L-Aspartate <=> ADP + Orthophosphate + 1-(5'-Phosphoribosyl)-5-amino-4-(N-succinocarboxamide)-imidazole (R04591, EC 6.3.2.6). Catalysed by phosphoribosylaminoimidazole carboxylase / phosphoribosylaminoimidazole-succinocarboxamide synthase: 107665310, 107683924.
* 1-(5'-Phosphoribosyl)-5-amino-4-(N-succinocarboxamide)-imidazole <=> 1-(5'-Phosphoribosyl)-5-amino-4-imidazolecarboxamide. 1-(5'-Phosphoribosyl)-5-amino-4-(N-succinocarboxamide)-imidazole <=> Fumarate + 1-(5'-Phosphoribosyl)-5-amino-4-imidazolecarboxamide (R04559, EC 4.3.2.2). Catalysed by adenylosuccinate lyase: adsl (107656790), 107662374.
* 1-(5'-Phosphoribosyl)-5-amino-4-imidazolecarboxamide <=> 1-(5'-Phosphoribosyl)-5-formamido-4-imidazolecarboxamide. 10-Formyltetrahydrofolate + 1-(5'-Phosphoribosyl)-5-amino-4-imidazolecarboxamide <=> Tetrahydrofolate + 1-(5'-Phosphoribosyl)-5-formamido-4-imidazolecarboxamide (R04560, EC 2.1.2.3). Catalysed by phosphoribosylaminoimidazolecarboxamide formyltransferase / IMP cyclohydrolase: 107674004, 107676052.
* (2S,3S)-3-Hydroxy-2-methylbutanoyl-CoA <=> 2-Methylacetoacetyl-CoA. (2S,3S)-3-Hydroxy-2-methylbutanoyl-CoA + NAD+ <=> 2-Methylacetoacetyl-CoA + NADH + H+ (R04203, EC 1.1.1.178, 1.1.1.35). Catalysed by 3-hydroxyacyl-CoA dehydrogenase: hadh, 107684325; enoyl-CoA hydratase / 3-hydroxyacyl-CoA dehydrogenase / 3,2-trans-enoyl-CoA isomerase: ehhadh; 3-hydroxyacyl-CoA dehydrogenase / 3-hydroxy-2-methylbutyryl-CoA dehydrogenase: 107656989, hsd17b10 (107672063).
* (2S,3S)-3-Hydroxy-2-methylbutanoyl-CoA <=> 2-Methylbut-2-enoyl-CoA. (2S,3S)-3-Hydroxy-2-methylbutanoyl-CoA <=> 2-Methylbut-2-enoyl-CoA + H2O (R04204, EC 4.2.1.17). Catalysed by enoyl-CoA hydratase: 107666378, 107676592; enoyl-CoA hydratase / 3-hydroxyacyl-CoA dehydrogenase / 3,2-trans-enoyl-CoA isomerase: ehhadh; enoyl-CoA hydratase / long-chain 3-hydroxyacyl-CoA dehydrogenase: 107666258, hadhab, 107691000, 107697212.
* Lathosterol <=> 7-Dehydrocholesterol. Lathosterol + 2 Ferrocytochrome b5 + Oxygen + 2 H+ <=> 7-Dehydrocholesterol + 2 Ferricytochrome b5 + 2 H2O (R07215, EC 1.14.19.20). Catalysed by Delta7-sterol 5-desaturase: 107703513.
* 1,7-Dimethylxanthine <=> 5-Acetylamino-6-formylamino-3-methyluracil (R07940, EC 2.3.1.5). Catalysed by arylamine N-acetyltransferase: 107679010, 107692750, 107696680.
* 1,7-Dimethylxanthine <=> 1,7-Dimethyluric acid. 1,7-Dimethylxanthine + Oxygen + H2O <=> 1,7-Dimethyluric acid + Hydrogen peroxide (R07977, EC 1.17.3.2). Catalysed by xanthine dehydrogenase/oxidase: 107674096, xdh (107697780).
* alpha-D-Glucose <=> alpha-D-Glucose 6-phosphate. alpha-D-Glucose + ADP <=> alpha-D-Glucose 6-phosphate + AMP (R09085, EC 2.7.1.147). Catalysed by ADP-dependent glucokinase: adpgk, 107689317, 107693168, 107701056.
* Very-long-chain (3R)-3-hydroxyacyl-CoA <=> Very-long-chain 3-oxoacyl-CoA. Very-long-chain (3R)-3-hydroxyacyl-CoA + NADP+ <=> Very-long-chain 3-oxoacyl-CoA + NADPH + H+ (R10826, EC 1.1.1.330). Catalysed by 17beta-estradiol 17-dehydrogenase / very-long-chain 3-oxoacyl-CoA reductase: 107661247, 107661451, 107663385, 107695363, 107696265, 107701268.
* Very-long-chain (3R)-3-hydroxyacyl-CoA <=> Very-long-chain trans-2,3-dehydroacyl-CoA. Very-long-chain (3R)-3-hydroxyacyl-CoA <=> Very-long-chain trans-2,3-dehydroacyl-CoA + H2O (R10827, EC 4.2.1.134). Catalysed by very-long-chain (3R)-3-hydroxyacyl-CoA dehydratase: 107660639, 107661144, 107672296, hacd4 (107679243), 107686290, 107691470, hacd1 (107702201).
* Very-long-chain trans-2,3-dehydroacyl-CoA <=> Very-long-chain acyl-CoA. Very-long-chain acyl-CoA + NADP+ <=> Very-long-chain trans-2,3-dehydroacyl-CoA + NADPH + H+ (R10828, EC 1.3.1.93). Catalysed by very-long-chain enoyl-CoA reductase: tecra (107661839), 107670448, 107680044, 107694603, 107697782, 107703756.
* UDP-glucose <=> D-Glucose 1-phosphate. UDP-glucose + H2O <=> UMP + D-Glucose 1-phosphate (R00287, EC 3.6.1.9). Catalysed by ectonucleotide pyrophosphatase/phosphodiesterase family member 1/3: enpp1 (107659876), 107685780, 107701883.
* UDP-glucose <=> D-Glucose 1-phosphate. UTP + D-Glucose 1-phosphate <=> Diphosphate + UDP-glucose (R00289, EC 2.7.7.9). Catalysed by UTP--glucose-1-phosphate uridylyltransferase: 107654902, 107670838, 107675682, 107684267.
* UDP-glucose <=> Amylose. UDP-glucose + Amylose <=> UDP + Amylose (R00292, EC 2.4.1.11). Catalysed by glycogen synthase: 107653402, 107659841, 107690304, 107694689; glycogenin: 107680244, 107683486, 107687507, 107688484, 107691603.
* D-Fructose <=> D-Fructose 6-phosphate. ATP + D-Fructose <=> ADP + D-Fructose 6-phosphate (R00760, EC 2.7.1.1). Catalysed by hexokinase: 107654226, hk1, hk2, 107676583, 107676584.
* Sucrose <=> D-Fructose. Sucrose + H2O <=> D-Fructose + D-Glucose (R00801, EC 3.2.1.20). Catalysed by maltase-glucoamylase: 107660689, 107687769; lysosomal alpha-glucosidase: gaa (107689991), gaa2 (107692649), 107702495; neutral alpha-glucosidase C: ganc (107664459).
* (S)-3-Methyl-2-oxopentanoic acid + Enzyme N6-(lipoyl)lysine <=> [Dihydrolipoyllysine-residue (2-methylpropanoyl)transferase] S-(2-methylbutanoyl)dihydrolipoyllysine + CO2 (R04225, EC 1.2.4.4). Catalysed by 2-oxoisovalerate dehydrogenase E1 component subunit alpha: 107662140, 107676752; 2-oxoisovalerate dehydrogenase E1 component subunit beta: bckdhb (107688983), 107689156.
* Episterol + 2 Ferrocytochrome b5 + Oxygen + 2 H+ <=> 5,7,24(28)-Ergostatrienol + 2 Ferricytochrome b5 + 2 H2O (R07505). Catalysed by Delta7-sterol 5-desaturase: 107703513.
* Enzyme N6-(dihydrolipoyl)lysine + NAD+ <=> Enzyme N6-(lipoyl)lysine + NADH + H+ (R07618, EC 1.8.1.4). Catalysed by dihydrolipoyl dehydrogenase: 107659488, dld.

[Other genes on the map]
* pdhx (107695430): dihydrolipoamide dehydrogenase-binding protein of pyruvate dehydrogenase complex [K13997]
* 107663252: inositol monophosphatase 3-like [K15759; EC 3.1.3.7]
* bpnt2 (107675678): inositol monophosphatase 3 isoform X1 [K15759; EC 3.1.3.7]

[Modules complete in this genome]
* C10-C20 isoprenoid biosynthesis, non-plant eukaryotes (M00367)
* C5 isoprenoid biosynthesis, mevalonate pathway (M00095)
* Heme biosynthesis, animals and fungi, glycine => heme (M00868)
